One subsystem of GCA_000297775.1 (dienerlab/2026_strain_course), a genome-scale metabolic model of an organism or community that the file does not name: 3 reactions and 1 gene.

reaction | equation | compartment | EC | gene rule | PMID
rxn04674 | S-Adenosyl-L-methionine + Demethylphylloquinone -> H+ + S-Adenosyl-homocysteine + Vitamin K1 | cytosol | 2.1.1.163 | JH815514_1_283 | -
S-adenosylmethione:2-demthylmenaquinole methyltransferase (menaquinone 8) | S-Adenosyl-L-methionine + 2-Demethylmenaquinol 8 -> H+ + S-Adenosyl-homocysteine + Menaquinol 8 | cytosol | 2.1.1.163 | JH815514_1_283 | -
RXN-9220 | S-Adenosyl-L-methionine + 2-[(2E,6E,10E,14E,18E)-3,7,11,15,19,23-hexamethyltetracosa-2,6,10,14,18,22-hexaen-1-yl]naphthalene-1,4-diol -> H+ + S-Adenosyl-homocysteine + Menaquinol6 | cytosol | 2.1.1.163 | JH815514_1_283 | -

Subsystem: menaquinol-7 biosynthesis